EMBL GEMs Olsenella profusa F0195: Transport, Inner Membrane
Organism: Olsenella profusa F0195
76 reactions and 34 genes.
The model file names no subsystems; reactions are grouped by the subsystem or pathway that their identifiers have in BiGG, VMH, KEGG or MetaCyc, so a group may be only a fragment of its pathway.

- ATP [cytosol] + H2O [cytosol] + 1,4-alpha-D-glucan [periplasm] → 1,4-alpha-D-glucan [cytosol] + ADP [cytosol] + H+ [cytosol] + Phosphate [cytosol]. 1,4-alpha-D-glucan transport via ABC system (periplasm), no gene assigned.
- 2,3-diaminopropionate [periplasm] + H+ [periplasm] → 2,3-diaminopropionate [cytosol] + H+ [cytosol]. 2,3-diaminopropionate transport in via proton symport, no gene assigned.
- 2-hexadec-9-enoyl-sn-glycerol 3-phosphate [periplasm] → 2-hexadec-9-enoyl-sn-glycerol 3-phosphate [cytosol]. 2-Acyl-sn-glycero-3-phosphatidate (n-C16:1) transporter via facilitated diffusion (periplasm), no gene assigned.
- 2-octadec-11-enoyl-sn-glycerol 3-phosphate [periplasm] → 2-octadec-11-enoyl-sn-glycerol 3-phosphate [cytosol]. 2-Acyl-sn-glycero-3-phosphatidate (n-C18:1) transporter via facilitated diffusion (periplasm), no gene assigned.
- 2-Acyl-sn-glycero-3-phosphoethanolamine (n-C12:0) [periplasm] → 2-Acyl-sn-glycero-3-phosphoethanolamine (n-C12:0) [cytosol]. 2-Acyl-sn-glycero-3-phosphoethanolamine (n-C12:0) transporter via facilitated diffusion (periplasm), no gene assigned.
- 2-Acyl-sn-glycero-3-phosphoethanolamine (n-C14:0) [periplasm] → 2-Acyl-sn-glycero-3-phosphoethanolamine (n-C14:0) [cytosol]. 2-Acyl-sn-glycero-3-phosphoethanolamine (n-C14:0) transporter via facilitated diffusion (periplasm), no gene assigned.
- 2-Acyl-sn-glycero-3-phosphoethanolamine (n-C14:1) [periplasm] → 2-Acyl-sn-glycero-3-phosphoethanolamine (n-C14:1) [cytosol]. 2-Acyl-sn-glycero-3-phosphoethanolamine (n-C14:1) transporter via facilitated diffusion (periplasm), no gene assigned.
- 2-Acyl-sn-glycero-3-phosphoethanolamine (n-C16:0) [periplasm] → 2-Acyl-sn-glycero-3-phosphoethanolamine (n-C16:0) [cytosol]. 2-Acyl-sn-glycero-3-phosphoethanolamine (n-C16:0) transporter via facilitated diffusion (periplasm), no gene assigned.
- 2-Acyl-sn-glycero-3-phosphoethanolamine (n-C16:1) [periplasm] → 2-Acyl-sn-glycero-3-phosphoethanolamine (n-C16:1) [cytosol]. 2-Acyl-sn-glycero-3-phosphoethanolamine (n-C16:1) transporter via facilitated diffusion (periplasm), no gene assigned.
- 2-Acyl-sn-glycero-3-phosphoethanolamine (n-C18:0) [periplasm] → 2-Acyl-sn-glycero-3-phosphoethanolamine (n-C18:0) [cytosol]. 2-Acyl-sn-glycero-3-phosphoethanolamine (n-C18:0) transporter via facilitated diffusion (periplasm), no gene assigned.
- 2-Acyl-sn-glycero-3-phosphoethanolamine (n-C18:1) [periplasm] → 2-Acyl-sn-glycero-3-phosphoethanolamine (n-C18:1) [cytosol]. 2-Acyl-sn-glycero-3-phosphoethanolamine (n-C18:1) transporter via facilitated diffusion (periplasm), no gene assigned.
- 2-Acyl-sn-glycero-3-phosphoglycerol (n-C12:0) [periplasm] → 2-Acyl-sn-glycero-3-phosphoglycerol (n-C12:0) [cytosol]. 2-Acyl-sn-glycero-3-phosphoglycerol (n-C12:0) transporter via facilitated diffusion (periplasm), no gene assigned.
- 2-Acyl-sn-glycero-3-phosphoglycerol (n-C14:1) [periplasm] → 2-Acyl-sn-glycero-3-phosphoglycerol (n-C14:1) [cytosol]. 2-Acyl-sn-glycero-3-phosphoglycerol (n-C14:1) transporter via facilitated diffusion (periplasm), no gene assigned.
- H+ [periplasm] + 2-Dehydro-D-gluconate [periplasm] → H+ [cytosol] + 2-Dehydro-D-gluconate [cytosol]. 2DHGLCNkt tpp, no gene assigned.
- H+ [periplasm] + 4-Hydroxyphenylacetate [periplasm] → H+ [cytosol] + 4-Hydroxyphenylacetate [cytosol]. 4 hydroxyphenylacetate transport in via proton symport periplasm, encoded by WP_084620886.1.
- 5-Dehydro-D-gluconate [periplasm] + H+ [periplasm] ⇌ 5-Dehydro-D-gluconate [cytosol] + H+ [cytosol]. 5-Dehydro-D-gluconate transport via proton symport, reversible (periplasm), no gene assigned.
- Adenine [periplasm] + H+ [periplasm] ⇌ Adenine [cytosol] + H+ [cytosol]. Adenine transport via proton symport (reversible) (periplasm), encoded by WP_021726956.1.
- Adenosine [periplasm] + H+ [periplasm] ⇌ Adenosine [cytosol] + H+ [cytosol]. Adenosine transport in via proton symport (periplasm), no gene assigned.
- L-Alanine [periplasm] + Sodium [periplasm] → L-Alanine [cytosol] + Sodium [cytosol]. L-alanine transport in via sodium symport (periplasm), encoded by WP_021726593.1.
- Phosphoenolpyruvate [cytosol] + L-Ascorbate [periplasm] → L-ascorbate-6-phosphate [cytosol] + Pyruvate [cytosol]. L-ascorbate transport via PEP:Pyr PTS (periplasm), no gene assigned.
- L-Aspartate [periplasm] + 2 H+ [periplasm] → L-Aspartate [cytosol] + 2 H+ [cytosol]. Aspartate transport via proton symport (2 H) (periplasm), encoded by WP_021725238.1.
- L-Aspartate [periplasm] + H+ [periplasm] → L-Aspartate [cytosol] + H+ [cytosol]. L-aspartate transport in via proton symport (periplasm), encoded by WP_021725238.1.
- H+ [periplasm] + Butanol [periplasm] ⇌ H+ [cytosol] + Butanol [cytosol]. Butanol transport via proton symport (periplasm), no gene assigned.
- ATP [cytosol] + H2O [cytosol] + Calcium [periplasm] → ADP [cytosol] + Calcium [cytosol] + H+ [cytosol] + Phosphate [cytosol]. Calcium transport via ABC system (periplasm) (EC 3.6.3.8), encoded by WP_021726535.1.
- Phosphoenolpyruvate [cytosol] + Cellobiose [extracellular space] → Pyruvate [cytosol] + 6pgg c [cytosol]. Cellobiose transport via PEPPyr PTS, encoded by (WP_021724984.1 and WP_021726094.1 and WP_021726266.1) or (WP_021724927.1 and WP_021724984.1 and WP_021725674.1 and WP_021726094.1 and WP_021726266.1) or (WP_021724984.1 and WP_021725053.1 and WP_021725060.1 and WP_021726094.1 and WP_021726266.1).
- Carbon monoxide [periplasm] ⇌ Carbon monoxide [cytosol]. Co transport via diffusion (periplasm to cytosol), no gene assigned.
- H+ [periplasm] + D Arabinose [cytosol] → H+ [cytosol] + D Arabinose [periplasm]. D-arabinose transport via proton antiport (periplasm), encoded by WP_084620928.1.
- Formaldehyde [periplasm] ⇌ Formaldehyde [cytosol]. Formaldehyde transport via diffusion (periplasm), spontaneous (no gene).
- GTP [cytosol] + H2O [cytosol] + Fe2+ [periplasm] → Fe2+ [cytosol] + GDP [cytosol] + H+ [cytosol] + Phosphate [cytosol]. Iron (II) transport via ABC system (GTP) (periplasm), encoded by WP_021726987.1.
- GTP [cytosol] + H2O [cytosol] + Fe3+ [periplasm] → Fe3+ [cytosol] + GDP [cytosol] + H+ [cytosol] + Phosphate [cytosol]. Iron (III) transport via ABC system (GTP) (periplasm), encoded by WP_021726987.1.
- Fructoselysine [periplasm] + H+ [periplasm] → Fructoselysine [cytosol] + H+ [cytosol]. Fructoselysine transport via proton symport (periplasm), no gene assigned.
- Phosphoenolpyruvate [cytosol] + D-Fructose [periplasm] → D-Fructose 6-phosphate [cytosol] + Pyruvate [cytosol]. Fructose transport via PEP:Pyr PTS (f6p generating) (periplasm), encoded by WP_021725077.1 and WP_021726094.1 and WP_021726152.1 and WP_021726204.1.
- Phosphoenolpyruvate [cytosol] + D-Fructose [periplasm] → D-Fructose 1-phosphate [cytosol] + Pyruvate [cytosol]. D-fructose transport via PEP:Pyr PTS (periplasm), encoded by WP_021726094.1 and WP_084620820.1.
- Fumarate [periplasm] + 2 H+ [periplasm] → Fumarate [cytosol] + 2 H+ [cytosol]. Fumarate transport via proton symport (2 H) (periplasm), encoded by WP_021725238.1.
- Phosphoenolpyruvate [cytosol] + D-Glucose [periplasm] → D-Glucose 6-phosphate [cytosol] + Pyruvate [cytosol]. D-glucose transport via PEP:Pyr PTS (periplasm), encoded by WP_021725077.1 and WP_021726094.1 and WP_021726152.1 and WP_021726204.1.
- L-Glutamate [periplasm] + H+ [periplasm] ⇌ L-Glutamate [cytosol] + H+ [cytosol]. L-glutamate transport via proton symport, reversible (periplasm), encoded by WP_021725238.1.
- Glycerol [cytosol] ⇌ Glycerol [periplasm]. Glycerol transport via channel (periplasm), spontaneous (no gene).
- Glycine [periplasm] + Sodium [periplasm] → Glycine [cytosol] + Sodium [cytosol]. Glycine transport in via sodium symport (periplasm), encoded by WP_021726593.1.
- H2O [periplasm] ⇌ H2O [cytosol]. H2O transport via diffusion (periplasm), encoded by WP_040650736.1 (can also be spontaneous).
- 2 H+ [periplasm] + D-Malate [periplasm] → 2 H+ [cytosol] + D-Malate [cytosol]. D-Malate transport via proton symport (2 H) (periplasm), encoded by WP_021725238.1.
- 2 H+ [periplasm] + L-Malate [periplasm] → 2 H+ [cytosol] + L-Malate [cytosol]. Malate transport via proton symport (2 H) (periplasm), encoded by WP_021725238.1.
- Methanol [periplasm] ⇌ Methanol [cytosol]. Methanol reversible transport via diffusion (periplasm), spontaneous (no gene).
- ATP [cytosol] + H2O [cytosol] + 1,2-dioctadecanoyl-sn-glycerol 3-phosphate [cytosol] → ADP [cytosol] + H+ [cytosol] + Phosphate [cytosol] + 1,2-dioctadecanoyl-sn-glycerol 3-phosphate [periplasm]. Phosphatidate transport via ABC system (n-C18:0, periplasm), encoded by WP_021724915.1 or WP_021726015.1.
- ATP [cytosol] + H2O [cytosol] + 1,2-dioctadec-11-enoyl-sn-glycerol 3-phosphate [cytosol] → ADP [cytosol] + H+ [cytosol] + Phosphate [cytosol] + 1,2-dioctadec-11-enoyl-sn-glycerol 3-phosphate [periplasm]. Phosphatidate transport via ABC system (n-C18:1, periplasm), encoded by WP_021724915.1 or WP_021726015.1.
- Sodium [periplasm] + Phenylacetic acid [periplasm] ⇌ Sodium [cytosol] + Phenylacetic acid [cytosol]. Phenylacetic acid transport via sodium symport MSF, no gene assigned.
- ATP [cytosol] + H2O [cytosol] + Phosphatidylethanolamine (didodecanoyl, n-C12:0) [cytosol] → ADP [cytosol] + H+ [cytosol] + Phosphate [cytosol] + Phosphatidylethanolamine (didodecanoyl, n-C12:0) [periplasm]. Phosphatidylethanolamine transport via ABC system (n-C12:0, periplasm), encoded by WP_021724915.1 or WP_021726015.1.
- ATP [cytosol] + H2O [cytosol] + Phosphatidylethanolamine (ditetradecanoyl, n-C14:0) [cytosol] → ADP [cytosol] + H+ [cytosol] + Phosphate [cytosol] + Phosphatidylethanolamine (ditetradecanoyl, n-C14:0) [periplasm]. Phosphatidylethanolamine transport via ABC system (n-C14:0, periplasm), encoded by WP_021724915.1 or WP_021726015.1.
- ATP [cytosol] + H2O [cytosol] + Phosphatidylethanolamine (ditetradec-7-enoyl, n-C14:1) [cytosol] → ADP [cytosol] + H+ [cytosol] + Phosphate [cytosol] + Phosphatidylethanolamine (ditetradec-7-enoyl, n-C14:1) [periplasm]. Phosphatidylethanolamine transport via ABC system (n-C14:1, periplasm), encoded by WP_021724915.1 or WP_021726015.1.
- ATP [cytosol] + H2O [cytosol] + Phosphatidylethanolamine (dihexadecanoyl, n-C16:0) [cytosol] → ADP [cytosol] + H+ [cytosol] + Phosphate [cytosol] + Phosphatidylethanolamine (dihexadecanoyl, n-C16:0) [periplasm]. Phosphatidylethanolamine transport via ABC system (n-C16:0, periplasm), encoded by WP_021724915.1 or WP_021726015.1.
- ATP [cytosol] + H2O [cytosol] + Phosphatidylethanolamine (dihexadec-9enoyl, n-C16:1) [cytosol] → ADP [cytosol] + H+ [cytosol] + Phosphate [cytosol] + Phosphatidylethanolamine (dihexadec-9enoyl, n-C16:1) [periplasm]. Phosphatidylethanolamine transport via ABC system (n-C16:1, periplasm), encoded by WP_021724915.1 or WP_021726015.1.
- ATP [cytosol] + H2O [cytosol] + Phosphatidylethanolamine (dioctadecanoyl, n-C18:0) [cytosol] → ADP [cytosol] + H+ [cytosol] + Phosphate [cytosol] + Phosphatidylethanolamine (dioctadecanoyl, n-C18:0) [periplasm]. Phosphatidylethanolamine transport via ABC system (n-C18:0, periplasm), encoded by WP_021724915.1 or WP_021726015.1.
- ATP [cytosol] + H2O [cytosol] + Phosphatidylethanolamine (dioctadec-11-enoyl, n-C18:1) [cytosol] → ADP [cytosol] + H+ [cytosol] + Phosphate [cytosol] + Phosphatidylethanolamine (dioctadec-11-enoyl, n-C18:1) [periplasm]. Phosphatidylethanolamine transport via ABC system (n-C18:1, periplasm), encoded by WP_021724915.1 or WP_021726015.1.
- ATP [cytosol] + H2O [cytosol] + Phosphatidylglycerol (didodecanoyl, n-C12:0) [cytosol] → ADP [cytosol] + H+ [cytosol] + Phosphate [cytosol] + Phosphatidylglycerol (didodecanoyl, n-C12:0) [periplasm]. Phosphatidylglycerol transport via ABC system (n-C12:0, periplasm), encoded by WP_021724915.1 or WP_021726015.1.
- ATP [cytosol] + H2O [cytosol] + Phosphatidylglycerol (ditetradecanoyl, n-C14:0) [cytosol] → ADP [cytosol] + H+ [cytosol] + Phosphate [cytosol] + Phosphatidylglycerol (ditetradecanoyl, n-C14:0) [periplasm]. Phosphatidylglycerol transport via ABC system (n-C14:0, periplasm), encoded by WP_021724915.1 or WP_021726015.1.
- ATP [cytosol] + H2O [cytosol] + Phosphatidylglycerol (ditetradec-7-enoyl, n-C14:1) [cytosol] → ADP [cytosol] + H+ [cytosol] + Phosphate [cytosol] + Phosphatidylglycerol (ditetradec-7-enoyl, n-C14:1) [periplasm]. Phosphatidylglycerol transport via ABC system (n-C14:1, periplasm), encoded by WP_021724915.1 or WP_021726015.1.
- ATP [cytosol] + H2O [cytosol] + Phosphatidylglycerol (dihexadecanoyl, n-C16:0) [cytosol] → ADP [cytosol] + H+ [cytosol] + Phosphate [cytosol] + Phosphatidylglycerol (dihexadecanoyl, n-C16:0) [periplasm]. Phosphatidylglycerol transport via ABC system (n-C16:0, periplasm), encoded by WP_021724915.1 or WP_021726015.1.
- ATP [cytosol] + H2O [cytosol] + Phosphatidylglycerol (dihexadec-9-enoyl, n-C16:1) [cytosol] → ADP [cytosol] + H+ [cytosol] + Phosphate [cytosol] + Phosphatidylglycerol (dihexadec-9-enoyl, n-C16:1) [periplasm]. Phosphatidylglycerol transport via ABC system (n-C16:1, periplasm), encoded by WP_021724915.1 or WP_021726015.1.
- ATP [cytosol] + H2O [cytosol] + Phosphatidylglycerol (dioctadecanoyl, n-C18:0) [cytosol] → ADP [cytosol] + H+ [cytosol] + Phosphate [cytosol] + Phosphatidylglycerol (dioctadecanoyl, n-C18:0) [periplasm]. Phosphatidylglycerol transport via ABC system (n-C18:0, periplasm), encoded by WP_021724915.1 or WP_021726015.1.
- ATP [cytosol] + H2O [cytosol] + Phosphatidylglycerol (dioctadec-11-enoyl, n-C18:1) [cytosol] → ADP [cytosol] + H+ [cytosol] + Phosphate [cytosol] + Phosphatidylglycerol (dioctadec-11-enoyl, n-C18:1) [periplasm]. Phosphatidylglycerol transport via ABC system (n-C18:1, periplasm), encoded by WP_021724915.1 or WP_021726015.1.
- ATP [cytosol] + H2O [cytosol] + Phosphatidylglycerophosphate (didodecanoyl, n-C12:0) [cytosol] → ADP [cytosol] + H+ [cytosol] + Phosphate [cytosol] + Phosphatidylglycerophosphate (didodecanoyl, n-C12:0) [periplasm]. Phosphatidylglycerophosphate transport via ABC system (n-C12:0, periplasm), encoded by WP_021724915.1 or WP_021726015.1.
- ATP [cytosol] + H2O [cytosol] + Phosphatidylglycerophosphate (ditetradecanoyl, n-C14:0) [cytosol] → ADP [cytosol] + H+ [cytosol] + Phosphate [cytosol] + Phosphatidylglycerophosphate (ditetradecanoyl, n-C14:0) [periplasm]. Phosphatidylglycerophosphate transport via ABC system (n-C14:0, periplasm), encoded by WP_021724915.1 or WP_021726015.1.
- ATP [cytosol] + H2O [cytosol] + Phosphatidylglycerophosphate (ditetradec-7-enoyl, n-C14:1) [cytosol] → ADP [cytosol] + H+ [cytosol] + Phosphate [cytosol] + Phosphatidylglycerophosphate (ditetradec-7-enoyl, n-C14:1) [periplasm]. Phosphatidylglycerophosphate transport via ABC system (n-C14:1, periplasm), encoded by WP_021724915.1 or WP_021726015.1.
- ATP [cytosol] + H2O [cytosol] + Phosphatidylglycerophosphate (dihexadecanoyl, n-C16:0) [cytosol] → ADP [cytosol] + H+ [cytosol] + Phosphate [cytosol] + Phosphatidylglycerophosphate (dihexadecanoyl, n-C16:0) [periplasm]. Phosphatidylglycerophosphate transport via ABC system (n-C16:0, periplasm), encoded by WP_021724915.1 or WP_021726015.1.
- Pyridoxamine [periplasm] → Pyridoxamine [cytosol]. Pyridoxamine import, no gene assigned.
- ATP [cytosol] + H2O [cytosol] + D-Ribose [periplasm] → ADP [cytosol] + H+ [cytosol] + Phosphate [cytosol] + D-Ribose [cytosol]. D-ribose transport via ABC system (periplasm) (EC 3.6.3.17), encoded by WP_021727221.1 or (WP_021726246.1 and WP_021727433.1 and WP_021727443.1 and WP_084620849.1).
- Phosphoenolpyruvate [cytosol] + Sucrose [periplasm] → Pyruvate [cytosol] + Sucrose 6-phosphate [cytosol]. Sucrose transport via PEP:Pyr  (periplasm), encoded by WP_021725967.1.
- H+ [periplasm] + Arsenate [periplasm] ⇌ Arsenate [cytosol] + H+ [cytosol]. Arsenate reversible transport via symport (periplasm), encoded by WP_021725795.1.
- Arsenate [cytosol] + Sodium [periplasm] → Sodium [cytosol] + Arsenate [periplasm]. Arsenate transporter via sodium antiport (periplasm), no gene assigned.
- Citrate [cytosol] + H+ [periplasm] → H+ [cytosol] + Citrate [periplasm]. Citrate transport out via proton antiport (periplasm), no gene assigned.
- Citrate [periplasm] + H+ [periplasm] → Citrate [cytosol] + H+ [cytosol]. CITt kt, encoded by WP_021724872.1.
- ATP [cytosol] + L-Cysteine [cytosol] + H2O [cytosol] → ADP [cytosol] + H+ [cytosol] + Phosphate [cytosol] + L-Cysteine [periplasm]. L-cysteine export via ABC system (cytoplasm to periplasm) (EC 3.6.3.21), no gene assigned.
- ATP [cytosol] + H2O [cytosol] + L-Cysteine [periplasm] → ADP [cytosol] + L-Cysteine [cytosol] + H+ [cytosol] + Phosphate [cytosol]. L-cysteine uptake via ABC system (periplasm) (EC 3.6.3.21), encoded by WP_021726655.1 and WP_021726701.1 and WP_021726704.1.
- ATP [cytosol] + H2O [cytosol] + L-Lysine [periplasm] → ADP [cytosol] + H+ [cytosol] + L-Lysine [cytosol] + Phosphate [cytosol]. L-lysine transport via ABC system (periplasm) (EC 3.6.3.21), encoded by WP_021727226.1 and WP_040651871.1.
- L-Lysine [cytosol] + H+ [periplasm] → H+ [cytosol] + L-Lysine [periplasm]. L-lysine transport out via proton antiport (cytoplasm to periplasm), no gene assigned.
- 2 H+ [periplasm] + Succinate [periplasm] → 2 H+ [cytosol] + Succinate [cytosol]. Succinate transport via proton symport (2 H) (periplasm), encoded by WP_021725238.1.
- Succinate [cytosol] + L-tartrate [periplasm] ⇌ L-tartrate [cytosol] + Succinate [periplasm]. Tartrate/succinate antiporter (periplasm), no gene assigned.

Genes: WP_084620886.1, WP_021726956.1, WP_021726593.1, WP_021725795.1, WP_021725238.1, WP_021726535.1, WP_021724984.1, WP_021726094.1, WP_021726266.1, WP_021724927.1, WP_021725674.1, WP_021725053.1, WP_021725060.1, WP_021724872.1, WP_021726655.1, WP_021726701.1, WP_021726704.1, WP_084620928.1, WP_021726987.1, WP_021725077.1, WP_021726152.1, WP_021726204.1, WP_084620820.1, WP_040650736.1, WP_021727226.1, WP_040651871.1, WP_021724915.1, WP_021726015.1, WP_021727221.1, WP_021726246.1, WP_021727433.1, WP_021727443.1, WP_084620849.1, WP_021725967.1